One subsystem of Model Exported from COBRA Toolbox (emilpaulitz/PCM), a genome-scale metabolic model of an organism or community that the file does not name: 25 reactions and 14 genes.

1. Pyr kinase, EC 2.7.1.40
   Adenosine 5-diphosphate + Phosphoenolpyruvate + H+, proton → Adenosine 5-triphosphate + Pyruvate  (chloroplast)
   Genes: ATJea_1G38950 and ATJea_3G32150
   KEGG R00200

2. ATP:pyruvate,water phosphotransferase
   H2O, water + Adenosine 5-triphosphate + Pyruvate → Adenosine 5-monophosphate + Orthophosphate + Phosphoenolpyruvate + 2 H+, proton  (chloroplast)
   Note: Evidence and GPR from Uniprot or BRENDA

3. Pyr kinase, EC 2.7.1.40
   Adenosine 5-diphosphate + Phosphoenolpyruvate + H+, proton → Adenosine 5-triphosphate + Pyruvate  (chloroplast)
   Genes: ATJea_3G32150 and ATJea_5G51780
   KEGG R00200

4. ATP:D-fructose-6-phosphate 1-phosphotransferase, EC 2.7.1.11
   Adenosine 5-triphosphate + H+, proton + D-Fructose 6-phosphate → Adenosine 5-diphosphate + Fructose 1,6-bisphosphate  (chloroplast)
   Genes: ATJea_2G22150

5. ATP:D-fructose-6-phosphate 1-phosphotransferase, EC 2.7.1.11
   Adenosine 5-triphosphate + H+, proton + D-Fructose 6-phosphate → Adenosine 5-diphosphate + Fructose 1,6-bisphosphate  (chloroplast)
   Genes: ATJea_5G60350

6. pyruvate:pyruvate acetaldehydetransferase (decarboxylating);, EC 2.2.1.6
   2 Pyruvate + H+, proton → 2-Acetolactate + CO2, carbon dioxide  (chloroplast)
   Genes: ATJea_3G44230

7. (S)-lactate:NAD+ oxidoreductase (reversible)
   Nicotinamide adenine dinucleotide - reduced + Pyruvate + 2 H+, proton → (S)-Lactate + Nicotinamide adenine dinucleotide  (chloroplast)
   Note: Evidence and GPR from Uniprot or BRENDA

8. (S)-lactate:NAD+ oxidoreductase
   (S)-Lactate + Nicotinamide adenine dinucleotide → Nicotinamide adenine dinucleotide - reduced + Pyruvate + 2 H+, proton  (chloroplast)
   Note: Evidence and GPR from Uniprot or BRENDA

9. alpha-D-Glucose 1-phosphate 1,6-phosphomutase, EC 5.4.2.2
   2 H+, proton + Glucose 1-phosphate → alpha-D-Glucose 6-phosphate  (chloroplast)
   Genes: ATJea_5G50700

10. alpha-D-Glucose 1-phosphate 1,6-phosphomutase (reversible), EC 5.4.2.2
   alpha-D-Glucose 6-phosphate → 2 H+, proton + Glucose 1-phosphate  (chloroplast)
   Genes: ATJea_5G50700

11. 2-phospho-D-glycerate hydro-lyase (phosphoenolpyruvate-forming) (reversible), EC 4.2.1.11
   H2O, water + Phosphoenolpyruvate → 2-Phosphoglycerate  (chloroplast)
   Genes: ATJea_1G66370

12. 2-phospho-D-glycerate hydro-lyase (phosphoenolpyruvate-forming), EC 4.2.1.11
   2-Phosphoglycerate → H2O, water + Phosphoenolpyruvate  (chloroplast)
   Genes: ATJea_1G66370

13. D-phosphoglycerate 2,3-phosphomutase, EC 5.4.2.11
   2-Phosphoglycerate → 3-Phosphoglycerate  (chloroplast)
   Genes: ATJea_1G30580

14. D-phosphoglycerate 2,3-phosphomutase (reversible), EC 5.4.2.11
   3-Phosphoglycerate → 2-Phosphoglycerate  (chloroplast)
   Genes: ATJea_1G30580

15. D-phosphoglycerate 2,3-phosphomutase, EC 5.4.2.11
   2-Phosphoglycerate → 3-Phosphoglycerate  (chloroplast)
   Genes: ATJea_1G70230

16. D-phosphoglycerate 2,3-phosphomutase (reversible), EC 5.4.2.11
   3-Phosphoglycerate → 2-Phosphoglycerate  (chloroplast)
   Genes: ATJea_1G70230

17. rxn00544
   ThPP, Thiamine pyrophosphate + Acetaldehyde → 2-(alpha-Hydroxyethyl)thiamine diphosphate  (chloroplast)
   Note: Evidence and GPR from Uniprot or BRENDA

18. 2-(alpha-Hydroxyethyl)thiamine diphosphate:lipoamide, EC 1.2.4.1
   2-(alpha-Hydroxyethyl)thiamine diphosphate + Enzyme N6-(lipoyl)lysine → ThPP, Thiamine pyrophosphate + (R)-N6-(S8-acetyldihydrolipoyl)-L-lysine residue  (chloroplast)
   Genes: ATJea_1G10090

19. (reversible), EC 1.2.4.1
   ThPP, Thiamine pyrophosphate + (R)-N6-(S8-acetyldihydrolipoyl)-L-lysine residue → 2-(alpha-Hydroxyethyl)thiamine diphosphate + Enzyme N6-(lipoyl)lysine  (chloroplast)
   Genes: ATJea_1G10090

20. 2-(alpha-Hydroxyethyl)thiamine diphosphate:lipoamide, EC 1.2.4.1
   2-(alpha-Hydroxyethyl)thiamine diphosphate + Enzyme N6-(lipoyl)lysine → ThPP, Thiamine pyrophosphate + (R)-N6-(S8-acetyldihydrolipoyl)-L-lysine residue  (chloroplast)
   Genes: ATJea_1G36830

21. (reversible), EC 1.2.4.1
   ThPP, Thiamine pyrophosphate + (R)-N6-(S8-acetyldihydrolipoyl)-L-lysine residue → 2-(alpha-Hydroxyethyl)thiamine diphosphate + Enzyme N6-(lipoyl)lysine  (chloroplast)
   Genes: ATJea_1G36830

22. 2-(alpha-Hydroxyethyl)thiamine diphosphate:lipoamide, EC 1.2.4.1
   2-(alpha-Hydroxyethyl)thiamine diphosphate + Enzyme N6-(lipoyl)lysine → ThPP, Thiamine pyrophosphate + (R)-N6-(S8-acetyldihydrolipoyl)-L-lysine residue  (chloroplast)
   Genes: ATJea_2G33660

23. (reversible), EC 1.2.4.1
   ThPP, Thiamine pyrophosphate + (R)-N6-(S8-acetyldihydrolipoyl)-L-lysine residue → 2-(alpha-Hydroxyethyl)thiamine diphosphate + Enzyme N6-(lipoyl)lysine  (chloroplast)
   Genes: ATJea_2G33660

24. D-glyceraldehyde-3-phosphate aldose-ketose-isomerase, EC 5.3.1.1
   Glyceraldehyde 3-phosphate → glycerone phosphate  (chloroplast)
   Genes: ATJea_2G21000

25. D-glyceraldehyde-3-phosphate aldose-ketose-isomerase (reversible), EC 5.3.1.1
   glycerone phosphate → Glyceraldehyde 3-phosphate  (chloroplast)
   Genes: ATJea_2G21000

Subsystem: Glycolysis / Gluconeogenesis